A KEGG organism pathway
Organism: Ureaplasma diversum (Prokaryotes > Bacteria > Mycoplasmatota > Ureaplasma)
Genes are placed on KEGG's reference pathway by orthology. The organism may not use every step.
Only part of this genome's gene assignments is listed here.

## Reactions
* D-Glyceraldehyde 3-phosphate + Glycerone phosphate <=> D-Fructose 1,6-bisphosphate. D-Fructose 1,6-bisphosphate <=> Glycerone phosphate + D-Glyceraldehyde 3-phosphate (R01068, EC 4.1.2.13). Catalysed by fructose-bisphosphate aldolase, class II: JM47_03755.
* D-Erythrose 4-phosphate + Glycerone phosphate <=> Sedoheptulose 1,7-bisphosphate. Sedoheptulose 1,7-bisphosphate <=> Glycerone phosphate + D-Erythrose 4-phosphate (R01829, EC 4.1.2.13). Catalysed by fructose-bisphosphate aldolase, class II: JM47_03755.
* D-Ribose 5-phosphate <=> D-Ribulose 5-phosphate (R01056, EC 5.3.1.6). Catalysed by ribose 5-phosphate isomerase B: JM47_00030.
* D-Xylulose 5-phosphate <=> D-Ribulose 5-phosphate. D-Ribulose 5-phosphate <=> D-Xylulose 5-phosphate (R01529, EC 5.1.3.1). Catalysed by ribulose-phosphate 3-epimerase: JM47_02490.
* 2-Phospho-D-glycerate <=> Phosphoenolpyruvate. 2-Phospho-D-glycerate <=> Phosphoenolpyruvate + H2O (R00658, EC 4.2.1.11). Catalysed by enolase 1/2/3: eno (JM47_00675).
* D-Glyceraldehyde 3-phosphate <=> 3-Phospho-D-glycerate. D-Glyceraldehyde 3-phosphate + NADP+ + H2O <=> 3-Phospho-D-glycerate + NADPH + H+ (R01058, EC 1.2.1.9). Catalysed by glyceraldehyde-3-phosphate dehydrogenase (NADP+): JM47_02565.
* Urea <=> HCO3- + Ammonia. Urea + 2 H2O <=> HCO3- + 2 Ammonia (R13420, EC 3.5.1.5). Catalysed by urease subunit alpha: ureC (JM47_01185).
* D-Fructose 1-phosphate <=> Glycerone phosphate. D-Fructose 1-phosphate <=> Glycerone phosphate + D-Glyceraldehyde (R02568, EC 4.1.2.13). Catalysed by fructose-bisphosphate aldolase, class II: JM47_03755.
* D-Allose 6-phosphate <=> D-Allulose 6-phosphate (R09030, EC 5.3.1.6). Catalysed by ribose 5-phosphate isomerase B: JM47_00030.

This pathway is Microbial metabolism in diverse environments - Ureaplasma diversum.
KEGG pathway ude01120
Class: Pathway map
